output_orthofinder_from_IAI1 (PaulineGHG/aucomana), a genome-scale metabolic model of an organism or community that the file does not name: subsystems with one or two reactions (part 3 of 6)

- dTTP + H+ + α-D-glucopyranose 1-phosphate → dTDP-α-D-glucose + diphosphate in the cytosol. glucose-1-phosphate thymidylyltransferase, encoded by CP000802_1_2170 and CP000802_1_4006.
- dTDP-α-D-glucose → H2O + dTDP-4-dehydro-6-deoxy-α-D-glucopyranose in the cytosol. dTDP-glucose 4,6-dehydratase, encoded by CP000802_1_4005.
Subsystem: dTDP-L-olivose biosynthesis

- dUTP + H2O → H+ + dUMP + diphosphate in the cytosol. deoxyuridinetriphosphatase, encoded by CP000802_1_3851.
- 5-hydroxy-CTP + H2O → 5-hydroxy-CMP + diphosphate + H+ in the cytosol. pyrimidine (deoxy)nucleoside triphosphate pyrophosphohydrolase, encoded by CP000802_1_1835.
Subsystem: pyrimidine deoxyribonucleotides dephosphorylation

- a (3Z)-alk-3-enoyl-CoA ⇌ a (2E)-2-enoyl-CoA in the cytosol. fused enoyl-CoA hydratase and epimerase and isomerase; 3-hydroxyacyl-CoA dehydrogenase, encoded by (CP000802_1_4069) or (CP000802_1_1475) or (CP000802_1_2481).
Subsystem: fatty acid beta-oxidation III (unsaturated, odd number)

- a (2E)-2-enoyl-CoA + H2O → a 2,3,4-saturated (3S)-3-hydroxyacyl-CoA in the cytosol. enoyl-CoA hydratase-isomerase, encoded by (CP000802_1_1476) or (CP000802_1_4069) or (CP000802_1_1475) or (CP000802_1_2481).
- a 2,3,4-saturated (3S)-3-hydroxyacyl-CoA + NAD+ → NADH + a 2,3,4-saturated 3-oxoacyl-CoA + H+ in the cytosol. putative 3-hydroxyacyl-CoA dehydrogenase, encoded by (CP000802_1_4069) or (CP000802_1_1477) or (CP000802_1_2481).
Subsystem: methyl ketone biosynthesis (engineered)

- a (2E)-2-enoyl-CoA + H2O → a 2,3,4-saturated (3S)-3-hydroxyacyl-CoA in the cytosol. enoyl-CoA hydratase-isomerase, encoded by (CP000802_1_1476) or (CP000802_1_4069) or (CP000802_1_1475) or (CP000802_1_2481).
- a 2,3,4-saturated (3R)-3-hydroxyacyl-CoA ⇌ a 2,3,4-saturated (3S)-3-hydroxyacyl-CoA in the cytosol. fused enoyl-CoA hydratase and epimerase and isomerase; 3-hydroxyacyl-CoA dehydrogenase, encoded by (CP000802_1_4069) or (CP000802_1_2481).
Subsystem: unsaturated, even numbered fatty acid beta-oxidation

- L-serine + ATP + H+ → (L-seryl)adenylate + diphosphate in the cytosol. phosphopantetheinyltransferase component of enterobactin synthase, encoded by (CP000802_1_0635) or (CP000802_1_0630).
Subsystem: colibactin biosynthesis

- L-serine + ATP + H+ → (L-seryl)adenylate + diphosphate in the cytosol. phosphopantetheinyltransferase component of enterobactin synthase, encoded by (CP000802_1_0635) or (CP000802_1_0630).
Subsystem: shinorine biosynthesis

- long chain polyphosphate + H2O → long chain polyphosphate + phosphate in the cytosol. exopolyphosphatase, encoded by (CP000802_1_3995) or (CP000802_1_2624).
- ATP + long chain polyphosphate ⇌ ADP + long chain polyphosphate in the cytosol. polyphosphate kinase, component of RNA degradosome, encoded by CP000802_1_2623.
Subsystem: polyphosphate metabolism

- riboflavin + ATP → FMN + ADP + H+ in the cytosol. bifunctional riboflavin kinase and FAD synthetase, encoded by CP000802_1_0027.
- FMN + H+ + ATP ⇌ FAD + diphosphate in the cytosol. bifunctional riboflavin kinase and FAD synthetase, encoded by CP000802_1_0027.
Subsystem: flavin biosynthesis IV (mammalian)

- riboflavin + ATP → FMN + ADP + H+ in the cytosol. bifunctional riboflavin kinase and FAD synthetase, encoded by CP000802_1_0027.
- FMN + NAD(P)H + 2 H+ → FMNH2 + NAD(P)+ in the cytosol. sulfite reductase, alpha subunit, flavoprotein, encoded by (CP000802_1_1042) or (CP000802_1_4066) or (CP000802_1_2895).
Subsystem: 5,6-dimethylbenzimidazole biosynthesis I (aerobic)

- a menaquinone [cytosol] + 2 H+ [cytosol] + formate [extracellular] → a menaquinol [cytosol] + CO2 [extracellular] + H+ [extracellular]. formate dehydrogenase (menaquinone), encoded by (CP000802_1_1552) or (CP000802_1_4120) or (CP000802_1_1553) or (CP000802_1_4122) or (CP000802_1_1551) or (CP000802_1_4121).
- trimethylamine N-oxide [extracellular] + H+ [extracellular] + a menaquinol [cytosol] → H2O [extracellular] + trimethylamine [extracellular] + a menaquinone [cytosol]. Trimethylamine-N-oxide reductase (menaquinone), encoded by (CP000802_1_1103) or (CP000802_1_1102).
Subsystem: formate to trimethylamine N-oxide electron transfer

- a menaquinone [cytosol] + 2 H+ [cytosol] + formate [extracellular] → a menaquinol [cytosol] + CO2 [extracellular] + H+ [extracellular]. formate dehydrogenase (menaquinone), encoded by (CP000802_1_1552) or (CP000802_1_4120) or (CP000802_1_1553) or (CP000802_1_4122) or (CP000802_1_1551) or (CP000802_1_4121).
- nitrate [cytosol] + 2 H+ [cytosol] + a menaquinol [cytosol] → nitrite [cytosol] + H2O [cytosol] + a menaquinone [cytosol] + 2 H+ [extracellular]. nitrate reductase 2 (NRZ), encoded by (CP000802_1_1545) or (CP000802_1_1546) or (CP000802_1_1544) or (CP000802_1_1329) or (CP000802_1_1328) or (CP000802_1_1543) or (CP000802_1_1331) or (CP000802_1_2333) or (CP000802_1_1330).
Subsystem: nitrate reduction III (dissimilatory)

- a menaquinone [cytosol] + 2 H+ [cytosol] + formate [extracellular] → a menaquinol [cytosol] + CO2 [extracellular] + H+ [extracellular]. formate dehydrogenase (menaquinone), encoded by (CP000802_1_1552) or (CP000802_1_4120) or (CP000802_1_1553) or (CP000802_1_4122) or (CP000802_1_1551) or (CP000802_1_4121).
- 8 H+ + nitrite + 6 a reduced [NrfB protein] → 2 H2O + 6 an oxidized [NrfB protein] + ammonium in the extracellular. nitrite reductase, formate-dependent, penta-heme cytochrome c, encoded by CP000802_1_4315.
Subsystem: formate to nitrite electron transfer

- geranyl diphosphate + isopentenyl diphosphate → (2E,6E)-farnesyl diphosphate + diphosphate in the cytosol. geranyltranstransferase, encoded by CP000802_1_0491.
Subsystem: methyl phomopsenoate biosynthesis

- prenyl diphosphate + isopentenyl diphosphate → geranyl diphosphate + diphosphate in the cytosol. geranyltranstransferase, encoded by CP000802_1_0491.
- geranyl diphosphate + isopentenyl diphosphate → (2E,6E)-farnesyl diphosphate + diphosphate in the cytosol. geranyltranstransferase, encoded by CP000802_1_0491.
Subsystem: stellatic acid biosynthesis

- β-D-fructofuranose + ATP → H+ + β-D-fructofuranose 6-phosphate + ADP in the cytosol. Fructokinase, encoded by CP000802_1_0461.
Subsystem: sucrose degradation VII (sucrose 3-dehydrogenase)

- β-D-fructofuranose + ATP → H+ + β-D-fructofuranose 6-phosphate + ADP in the cytosol. Fructokinase, encoded by CP000802_1_0461.
Subsystem: D-sorbitol degradation I

- β-D-fructofuranose + ATP → H+ + β-D-fructofuranose 6-phosphate + ADP in the cytosol. Fructokinase, encoded by CP000802_1_0461.
- an [HPr protein]-Nπ-phospho-L-histidine [cytosol] + sucrose [extracellular] → sucrose 6G-phosphate [cytosol] + an [HPr]-L-histidine [cytosol]. L-ascorbate-specific enzyme II, encoded by (CP000802_1_2842) or (CP000802_1_1688) or (CP000802_1_1899) or (CP000802_1_1812) or (CP000802_1_2830) or (CP000802_1_1811) or (CP000802_1_2541) or (CP000802_1_4186) or (CP000802_1_4438) or (CP000802_1_4437) or (CP000802_1_2831) or (CP000802_1_0776) or (CP000802_1_3399) or (CP000802_1_3326) or (CP000802_1_2220) or (CP000802_1_1218) or (CP000802_1_3323) or (CP000802_1_3808) or (CP000802_1_4181) or (CP000802_1_3087) or (CP000802_1_1611) or (CP000802_1_3894) or (CP000802_1_2295) or (CP000802_1_3332) or (CP000802_1_3936) or (CP000802_1_1612) or (CP000802_1_0407) or (CP000802_1_2219) or (CP000802_1_0722) or (CP000802_1_3330) or (CP000802_1_3331).
Subsystem: sucrose degradation I (sucrose phosphotransferase)

- β-D-fructofuranose + ATP → H+ + β-D-fructofuranose 6-phosphate + ADP in the cytosol. Fructokinase, encoded by CP000802_1_0461.
- D-mannitol 1-phosphate + NAD+ ⇌ H+ + β-D-fructofuranose 6-phosphate + NADH in the cytosol. mannitol-1-phosphate dehydrogenase, NAD(P)-binding, encoded by CP000802_1_3809.
Subsystem: mannitol cycle

- UDP-N-acetyl-α-D-mannosaminuronate + α-D-GlcNAc-PP-Und → β-D-ManNAcA-(1→4)-α-D-GlcNAc-PP-Und + UDP + H+ in the cytosol. UDP-N-acetyl-D-mannosaminuronic acid transferase, encoded by CP000802_1_4012.
- dTDP-4-acetamido-α-D-fucose + β-D-ManNAcA-(1→4)-α-D-GlcNAc-PP-Und → H+ + α-D-Fuc4NAc-(1→4)-β-D-ManNAcA-(1→4)-GlcNAc-PP-Und + dTDP in the cytosol. TDP-Fuc4NAc:lipidIIFuc4NAc transferase, encoded by CP000802_1_4010.
Subsystem: enterobacterial common antigen biosynthesis

- L-fuculose 1-phosphate → glycerone phosphate + (S)-lactaldehyde in the cytosol. L-fuculose-1-phosphate aldolase, encoded by CP000802_1_2936.
- (S)-lactaldehyde + H2O + NAD+ → (S)-lactate + NADH + 2 H+ in the cytosol. aldehyde dehydrogenase A, NAD-linked, encoded by (CP000802_1_1493) or (CP000802_1_3796).
Subsystem: lactate biosynthesis (archaea)

- 4-aminobutanoate + 2-oxoglutarate ⇌ succinate semialdehyde + L-glutamate in the cytosol. GABA aminotransferase, PLP-dependent, encoded by (CP000802_1_1410) or (CP000802_1_2787).
Subsystem: nicotine degradation I (pyridine pathway)

- 4-aminobutanoate + 2-oxoglutarate ⇌ succinate semialdehyde + L-glutamate in the cytosol. GABA aminotransferase, PLP-dependent, encoded by (CP000802_1_1410) or (CP000802_1_2787).
Subsystem: 4-aminobutanoate degradation II

- 4-aminobutanoate + 2-oxoglutarate ⇌ succinate semialdehyde + L-glutamate in the cytosol. GABA aminotransferase, PLP-dependent, encoded by (CP000802_1_1410) or (CP000802_1_2787).
Subsystem: 4-aminobutanoate degradation V

- 4-aminobutanoate + 2-oxoglutarate ⇌ succinate semialdehyde + L-glutamate in the cytosol. GABA aminotransferase, PLP-dependent, encoded by (CP000802_1_1410) or (CP000802_1_2787).
- succinate semialdehyde + NAD(P)+ + H2O → NAD(P)H + succinate + 2 H+ in the cytosol. 5-carboxymethyl-2-hydroxymuconate semialdehyde dehydrogenase, encoded by (CP000802_1_2786) or (CP000802_1_4581).
Subsystem: 4-aminobutanoate degradation III

- 4-aminobutanoate + 2-oxoglutarate ⇌ succinate semialdehyde + L-glutamate in the cytosol. GABA aminotransferase, PLP-dependent, encoded by (CP000802_1_1410) or (CP000802_1_2787).
- succinate semialdehyde + NAD+ + H2O → succinate + NADH + 2 H+ in the cytosol. gamma-Glu-gamma-aminobutyraldehyde dehydrogenase, NAD(P)H-dependent, encoded by CP000802_1_1408.
Subsystem: 4-aminobutanoate degradation I

- galactarate → 5-dehydro-4-deoxy-D-glucarate + H2O in the cytosol. (D)-galactarate dehydrogenase, encoded by CP000802_1_3318.
Subsystem: D-galactarate degradation II

- aldehydo-D-galacturonate ⇌ D-tagaturonate in the cytosol. uronate isomerase, encoded by CP000802_1_3274.
- a methyl-esterified homogalacturonan + H2O → a homogalacturonan + methanol + H+ in the cytosol. pectin methylesterase, encoded by CP000802_1_0823.
Subsystem: pectin degradation II

- a 5,10-methenyltetrahydrofolate + H2O ⇌ an N10-formyltetrahydrofolate + H+ in the cytosol. bifunctional 5,10-methylene-tetrahydrofolate dehydrogenase and 5,10-methylene-tetrahydrofolate cyclohydrolase, encoded by CP000802_1_0603.
- an N10-formyltetrahydrofolate + N1-(5-phospho-β-D-ribosyl)glycinamide ⇌ a tetrahydrofolate + N2-formyl-N1-(5-phospho-β-D-ribosyl)glycinamide + H+ in the cytosol. phosphoribosylglycinamide formyltransferase 1, encoded by CP000802_1_2622.
Subsystem: tetrahydrofolate salvage from 5,10-methenyltetrahydrofolate

- D-glycerate + ATP → H+ + 2-phospho-D-glycerate + ADP in the cytosol. glycerate kinase II, encoded by (CP000802_1_3313) or (CP000802_1_0587).
Subsystem: 2-O-alpha-mannosyl-D-glycerate degradation

- α-D-glucopyranose 1-phosphate + H+ + UTP ⇌ UDP-α-D-glucose + diphosphate in the cytosol. glucose-1-phosphate uridylyltransferase, encoded by CP000802_1_1338.
- α-D-glucopyranose 1-phosphate ⇌ D-glucopyranose 6-phosphate in the cytosol. phosphoglucomutase, encoded by CP000802_1_0733.
Subsystem: UDP-alpha-D-glucose biosynthesis I

- D-glucarate → H2O + 5-dehydro-4-deoxy-D-glucarate in the cytosol. (D)-glucarate dehydratase 1, encoded by (CP000802_1_2923) or (CP000802_1_2922).
Subsystem: D-glucarate degradation II

- α,α-trehalose 6-phosphate + H2O → D-glucopyranose 6-phosphate + D-glucopyranose in the cytosol. trehalose-6-P hydrolase, encoded by CP000802_1_4492.
- D-glucopyranose + ATP → D-glucopyranose 6-phosphate + ADP + H+ in the cytosol. glucokinase, encoded by CP000802_1_2514.
Subsystem: trehalose degradation I (low osmolarity)

- D-glucopyranose + ATP → D-glucopyranose 6-phosphate + ADP + H+ in the cytosol. glucokinase, encoded by CP000802_1_2514.
Subsystem: trehalose degradation IV

- D-glucopyranose + ATP → D-glucopyranose 6-phosphate + ADP + H+ in the cytosol. glucokinase, encoded by CP000802_1_2514.
- α-D-glucopyranose 1-phosphate ⇌ D-glucopyranose 6-phosphate in the cytosol. phosphoglucomutase, encoded by CP000802_1_0733.
Subsystem: trehalose degradation V

- D-glucopyranose + ATP → D-glucopyranose 6-phosphate + ADP + H+ in the cytosol. glucokinase, encoded by CP000802_1_2514.
- α,α-trehalose + H2O → β-D-glucopyranose + α-D-glucopyranose in the cytosol. cytoplasmic trehalase, encoded by (CP000802_1_3725) or (CP000802_1_1294).
Subsystem: trehalose degradation II (cytosolic)

- D-glucopyranose + ATP → D-glucopyranose 6-phosphate + ADP + H+ in the cytosol. glucokinase, encoded by CP000802_1_2514.
- α-D-glucopyranose 1-phosphate ⇌ D-glucopyranose 6-phosphate in the cytosol. phosphoglucomutase, encoded by CP000802_1_0733.
Subsystem: GDP-glucose biosynthesis

- ATP + D-gluconate → H+ + D-gluconate 6-phosphate + ADP in the cytosol. gluconate kinase 2; gluconate transport, GNT I system, encoded by CP000802_1_3638.
Subsystem: L-idonate degradation

- ATP + D-gluconate → H+ + D-gluconate 6-phosphate + ADP in the cytosol. gluconate kinase 2; gluconate transport, GNT I system, encoded by CP000802_1_3638.
Subsystem: D-gluconate degradation

- ATP + D-gluconate → H+ + D-gluconate 6-phosphate + ADP in the cytosol. gluconate kinase 2; gluconate transport, GNT I system, encoded by CP000802_1_3638.
Subsystem: sorbitol biosynthesis II

- α-D-glucosamine 6-phosphate + H2O ⇌ β-D-fructofuranose 6-phosphate + ammonium in the cytosol. glucosamine-6-phosphate deaminase, encoded by CP000802_1_0721.
Subsystem: chitin degradation I (archaea)

- α-D-glucosamine 6-phosphate + H2O ⇌ β-D-fructofuranose 6-phosphate + ammonium in the cytosol. glucosamine-6-phosphate deaminase, encoded by CP000802_1_0721.
- N-acetyl-D-glucosamine 6-phosphate + H2O → D-glucosamine 6-phosphate + acetate in the cytosol. N-acetylglucosamine-6-phosphate deacetylase, encoded by (CP000802_1_0720) or (CP000802_1_3327).
Subsystem: N-acetylglucosamine degradation I

- H+ + L-glutamine + 2-oxoglutarate + NADPH → 2 L-glutamate + NADP+ in the cytosol. glutamate synthase, encoded by (CP000802_1_3408) or (CP000802_1_3409).
Subsystem: L-glutamine degradation II

- L-glutamine + H2O → L-glutamate + ammonium in the cytosol. asparagine synthetase B, encoded by (CP000802_1_2153) or (CP000802_1_3408) or (CP000802_1_3409) or (CP000802_1_1599) or (CP000802_1_0035) or (CP000802_1_2151) or (CP000802_1_2644) or (CP000802_1_0036) or (CP000802_1_2915) or (CP000802_1_0716).
Subsystem: glutaminyl-tRNAgln biosynthesis via transamidation

- L-glutamine + H2O → L-glutamate + ammonium in the cytosol. asparagine synthetase B, encoded by (CP000802_1_2153) or (CP000802_1_3408) or (CP000802_1_3409) or (CP000802_1_1599) or (CP000802_1_0035) or (CP000802_1_2151) or (CP000802_1_2644) or (CP000802_1_0036) or (CP000802_1_2915) or (CP000802_1_0716).
- NADP+ + L-glutamate + H2O ⇌ H+ + ammonium + 2-oxoglutarate + NADPH in the cytosol. glutamate dehydrogenase, NADP-specific, encoded by (CP000802_1_3408) or (CP000802_1_3409) or (CP000802_1_1837).
Subsystem: L-glutamate biosynthesis I

- L-glutamine + H2O → L-glutamate + ammonium in the cytosol. asparagine synthetase B, encoded by (CP000802_1_2153) or (CP000802_1_3408) or (CP000802_1_3409) or (CP000802_1_1599) or (CP000802_1_0035) or (CP000802_1_2151) or (CP000802_1_2644) or (CP000802_1_0036) or (CP000802_1_2915) or (CP000802_1_0716).
Subsystem: L-asparagine biosynthesis III (tRNA-dependent)

- L-glutamine + H2O → L-glutamate + ammonium in the cytosol. asparagine synthetase B, encoded by (CP000802_1_2153) or (CP000802_1_3408) or (CP000802_1_3409) or (CP000802_1_1599) or (CP000802_1_0035) or (CP000802_1_2151) or (CP000802_1_2644) or (CP000802_1_0036) or (CP000802_1_2915) or (CP000802_1_0716).
Subsystem: L-glutamine degradation I

- ammonium + L-glutamate + ATP → H+ + L-glutamine + ADP + phosphate in the cytosol. glutamine synthetase, encoded by CP000802_1_4098.
Subsystem: ammonia assimilation cycle I

- ammonium + L-glutamate + ATP → H+ + L-glutamine + ADP + phosphate in the cytosol. glutamine synthetase, encoded by CP000802_1_4098.
Subsystem: ammonia assimilation cycle II

- ammonium + L-glutamate + ATP → H+ + L-glutamine + ADP + phosphate in the cytosol. glutamine synthetase, encoded by CP000802_1_4098.
Subsystem: L-glutamine biosynthesis I

- 2 glutathione + hydrogen peroxide → glutathione disulfide + 2 H2O in the cytosol. putative glutathione peroxidase, encoded by CP000802_1_1783.
- glutathione disulfide + NADPH + H+ → 2 glutathione + NADP+ in the cytosol. glutathione oxidoreductase, encoded by CP000802_1_3702.
Subsystem: glutathione-peroxide redox reactions

- L-glutamate + ATP + L-cysteine → γ-L-glutamyl-L-cysteine + ADP + phosphate + H+ in the cytosol. gamma-glutamate-cysteine ligase, encoded by (CP000802_1_0627) or (CP000802_1_2815).
- ATP + glycine + γ-L-glutamyl-L-cysteine → glutathione + ADP + phosphate + H+ in the cytosol. glutathione synthetase, encoded by CP000802_1_3102.
Subsystem: glutathione biosynthesis

- L-glutamate + ATP + L-cysteine → γ-L-glutamyl-L-cysteine + ADP + phosphate + H+ in the cytosol. gamma-glutamate-cysteine ligase, encoded by (CP000802_1_0627) or (CP000802_1_2815).
Subsystem: ergothioneine biosynthesis I (bacteria)

- L-glutamate + ATP + L-cysteine → γ-L-glutamyl-L-cysteine + ADP + phosphate + H+ in the cytosol. gamma-glutamate-cysteine ligase, encoded by (CP000802_1_0627) or (CP000802_1_2815).
Subsystem: homoglutathione biosynthesis

- H+ + L-glutamate → CO2 + 4-aminobutanoate in the cytosol. glutamate decarboxylase B, PLP-dependent, encoded by (CP000802_1_1571) or (CP000802_1_3723).
Subsystem: L-glutamate degradation IX (via 4-aminobutanoate)

- NADP+ + L-glutamate + H2O ⇌ H+ + ammonium + 2-oxoglutarate + NADPH in the cytosol. glutamate dehydrogenase, NADP-specific, encoded by (CP000802_1_3408) or (CP000802_1_3409) or (CP000802_1_1837).
Subsystem: L-glutamate biosynthesis III

- L-glutamate + ATP → γ-L-glutamyl 5-phosphate + ADP in the cytosol. gamma-glutamate kinase, encoded by CP000802_1_0270.
- γ-L-glutamyl 5-phosphate + NADPH + H+ → NADP+ + L-glutamate-5-semialdehyde + phosphate in the cytosol. gamma-glutamylphosphate reductase, encoded by CP000802_1_0271.
Subsystem: L-ornithine biosynthesis II

- glycerol + NAD+ ⇌ H+ + dihydroxyacetone + NADH in the cytosol. glycerol dehydrogenase, NAD, encoded by CP000802_1_4179.
Subsystem: glycerol degradation V

- glycerol + NAD+ ⇌ H+ + dihydroxyacetone + NADH in the cytosol. glycerol dehydrogenase, NAD, encoded by CP000802_1_4179.
Subsystem: glycerol degradation II

- glycerol + ATP ⇌ H+ + sn-glycerol 3-phosphate + ADP in the cytosol. glycerol kinase, encoded by CP000802_1_4156.
- an electron-transfer quinone + sn-glycerol 3-phosphate → an electron-transfer quinol + glycerone phosphate in the cytosol. sn-glycerol-3-phosphate dehydrogenase (anaerobic), encoded by (CP000802_1_2374) or (CP000802_1_2372) or (CP000802_1_3625).
Subsystem: glycerol degradation I

- ethylene glycol + NAD+ ⇌ glycolaldehyde + NADH + H+ in the cytosol. L-1,2-propanediol oxidoreductase, encoded by CP000802_1_2935.
Subsystem: ethylene glycol degradation

- an oxidized unknown electron carrier + glycolate → a reduced unknown two electron carrier + glyoxylate in the cytosol. glycolate oxidase, encoded by (CP000802_1_3150) or (CP000802_1_3148).
- glyoxylate + acetyl-CoA + H2O → H+ + (S)-malate + CoA in the cytosol. malate synthase G, encoded by (CP000802_1_4249) or (CP000802_1_3146).
Subsystem: glycolate and glyoxylate degradation II

- an oxidized unknown electron carrier + glycolate → a reduced unknown two electron carrier + glyoxylate in the cytosol. glycolate oxidase, encoded by (CP000802_1_3150) or (CP000802_1_3148).
Subsystem: glycolate and glyoxylate degradation III

- a glycerophosphodiester + H2O → an alcohol + sn-glycerol 3-phosphate + H+ in the cytosol. periplasmic glycerophosphodiester phosphodiesterase, encoded by (CP000802_1_3649) or (CP000802_1_2369).
- an electron-transfer quinone + sn-glycerol 3-phosphate → an electron-transfer quinol + glycerone phosphate in the cytosol. sn-glycerol-3-phosphate dehydrogenase (anaerobic), encoded by (CP000802_1_2374) or (CP000802_1_2372) or (CP000802_1_3625).
Subsystem: glycerophosphodiester degradation

- L-serine + a tetrahydrofolate ⇌ a 5,10-methylenetetrahydrofolate + glycine + H2O in the cytosol. serine hydroxymethyltransferase, encoded by CP000802_1_2694.
- L-serine → H2O + 2-aminoprop-2-enoate in the cytosol. L-serine deaminase I, encoded by (CP000802_1_3299) or (CP000802_1_1896) or (CP000802_1_2933).
Subsystem: glycine betaine degradation I

- L-serine + a tetrahydrofolate ⇌ a 5,10-methylenetetrahydrofolate + glycine + H2O in the cytosol. serine hydroxymethyltransferase, encoded by CP000802_1_2694.
Subsystem: glycine betaine degradation II (mammalian)

- L-serine + a tetrahydrofolate ⇌ a 5,10-methylenetetrahydrofolate + glycine + H2O in the cytosol. serine hydroxymethyltransferase, encoded by CP000802_1_2694.
Subsystem: glycine biosynthesis I

- (R)-S-lactoylglutathione ⇌ glutathione + methylglyoxal in the cytosol. glyoxalase I, Ni-dependent, encoded by CP000802_1_1720.
- (R)-S-lactoylglutathione + H2O → H+ + glutathione + (R)-lactate in the cytosol. putative hydroxyacylglutathione hydrolase, encoded by CP000802_1_0217.
Subsystem: PWY-5386-1

- (R)-S-lactoylglutathione ⇌ glutathione + methylglyoxal in the cytosol. glyoxalase I, Ni-dependent, encoded by CP000802_1_1720.
- (R)-S-lactoylglutathione + H2O → H+ + glutathione + (R)-lactate in the cytosol. putative hydroxyacylglutathione hydrolase, encoded by CP000802_1_0217.
Subsystem: methylglyoxal degradation I

- prenyl diphosphate + isopentenyl diphosphate → geranyl diphosphate + diphosphate in the cytosol. geranyltranstransferase, encoded by CP000802_1_0491.
Subsystem: ipsdienol biosynthesis

- prenyl diphosphate + isopentenyl diphosphate → geranyl diphosphate + diphosphate in the cytosol. geranyltranstransferase, encoded by CP000802_1_0491.
Subsystem: linalool biosynthesis I

- prenyl diphosphate + isopentenyl diphosphate → geranyl diphosphate + diphosphate in the cytosol. geranyltranstransferase, encoded by CP000802_1_0491.
Subsystem: geranyl diphosphate biosynthesis

- isopentenyl diphosphate ⇌ prenyl diphosphate in the cytosol. isopentenyl diphosphate isomerase, encoded by CP000802_1_3043.
- prenyl diphosphate + isopentenyl diphosphate → geranyl diphosphate + diphosphate in the cytosol. geranyltranstransferase, encoded by CP000802_1_0491.
Subsystem: mono-trans, poly-cis decaprenyl phosphate biosynthesis

- prenyl diphosphate + isopentenyl diphosphate → geranyl diphosphate + diphosphate in the cytosol. geranyltranstransferase, encoded by CP000802_1_0491.
Subsystem: (3R)-linalool biosynthesis

- prenyl diphosphate + isopentenyl diphosphate → geranyl diphosphate + diphosphate in the cytosol. geranyltranstransferase, encoded by CP000802_1_0491.
Subsystem: (3S)-linalool biosynthesis

- prenyl diphosphate + isopentenyl diphosphate → geranyl diphosphate + diphosphate in the cytosol. geranyltranstransferase, encoded by CP000802_1_0491.
Subsystem: viridicatumtoxin biosynthesis

- spermidine + glutathione + ATP → H+ + glutathionylspermidine + ADP + phosphate in the cytosol. fused glutathionylspermidine amidase; glutathionylspermidine synthetase, encoded by CP000802_1_3166.
Subsystem: glutathionylspermidine biosynthesis

- GTP + H2O → H+ + formate + 7,8-dihydroneopterin 3'-triphosphate in the cytosol. GTP cyclohydrolase I, encoded by CP000802_1_2277.
- 6-(hydroxymethyl)-7,8-dihydropterin + ATP → H+ + (7,8-dihydropterin-6-yl)methyl diphosphate + AMP in the cytosol. 2-amino-4-hydroxy-6-hydroxymethyldihyropteridine pyrophosphokinase, encoded by CP000802_1_0145.
Subsystem: 6-hydroxymethyl-dihydropterin diphosphate biosynthesis IV (Plasmodium)

- GTP + H2O → H+ + formate + 7,8-dihydroneopterin 3'-triphosphate in the cytosol. GTP cyclohydrolase I, encoded by CP000802_1_2277.
Subsystem: preQ0 biosynthesis

- GTP + H2O → H+ + formate + 7,8-dihydroneopterin 3'-triphosphate in the cytosol. GTP cyclohydrolase I, encoded by CP000802_1_2277.
Subsystem: tetrahydromonapterin biosynthesis

- 4-guanidinobutyramide + H2O → ammonium + 4-guanidinobutanoate in the cytosol. putative synthetase/amidase, encoded by (CP000802_1_0676) or (CP000802_1_4429).
Subsystem: L-arginine degradation X (arginine monooxygenase pathway)

- guanosine + ATP → H+ + GMP + ADP in the cytosol. inosine/guanosine kinase, encoded by CP000802_1_0554.
Subsystem: guanine and guanosine salvage III

- guanosine + phosphate ⇌ guanine + α-D-ribose-1-phosphate in the cytosol. purine-nucleoside phosphorylase, encoded by CP000802_1_4617.
- guanine + 5-phospho-α-D-ribose 1-diphosphate → GMP + diphosphate in the cytosol. hypoxanthine phosphoribosyltransferase, encoded by (CP000802_1_0266) or (CP000802_1_0129).
Subsystem: guanine and guanosine salvage

- guanine + 5-phospho-α-D-ribose 1-diphosphate → GMP + diphosphate in the cytosol. hypoxanthine phosphoribosyltransferase, encoded by (CP000802_1_0266) or (CP000802_1_0129).
Subsystem: guanine and guanosine salvage II

- D-erythro-7,8-dihydroneopterin → 6-(hydroxymethyl)-7,8-dihydropterin + glycolaldehyde in the cytosol. bifunctioal dihydroneopterin aldolase; dihydroneopterin triphosphate 2'-epimerase, encoded by (CP000802_1_2442) or (CP000802_1_3234).
- 6-[1-hydroxyethyl]-7-methyl-7,8-dihydropterin + ATP → [1-(2-amino-7-methyl-4-oxo-7,8-dihydro-3H-pteridin-6-yl)]ethyl diphosphate + AMP + H+ in the cytosol. 2-amino-4-hydroxy-6-hydroxymethyldihyropteridine pyrophosphokinase, encoded by CP000802_1_0145.
Subsystem: tetrahydromethanopterin biosynthesis

- D-erythro-7,8-dihydroneopterin → 6-(hydroxymethyl)-7,8-dihydropterin + glycolaldehyde in the cytosol. bifunctioal dihydroneopterin aldolase; dihydroneopterin triphosphate 2'-epimerase, encoded by (CP000802_1_2442) or (CP000802_1_3234).
- 6-(hydroxymethyl)-7,8-dihydropterin + ATP → H+ + (7,8-dihydropterin-6-yl)methyl diphosphate + AMP in the cytosol. 2-amino-4-hydroxy-6-hydroxymethyldihyropteridine pyrophosphokinase, encoded by CP000802_1_0145.
Subsystem: 6-hydroxymethyl-dihydropterin diphosphate biosynthesis II (Methanocaldococcus)

- 6-(hydroxymethyl)-7,8-dihydropterin + ATP → H+ + (7,8-dihydropterin-6-yl)methyl diphosphate + AMP in the cytosol. 2-amino-4-hydroxy-6-hydroxymethyldihyropteridine pyrophosphokinase, encoded by CP000802_1_0145.
Subsystem: 6-hydroxymethyl-dihydropterin diphosphate biosynthesis V (Pyrococcus)

- protoheme + (2E,6E)-farnesyl diphosphate + H2O → ferroheme o + diphosphate in the cytosol. heme o biosynthesis, encoded by CP000802_1_0502.
Subsystem: heme a biosynthesis

- uroporphyrinogen-III + 4 H+ → coproporphyrinogen III + 4 CO2 in the cytosol. uroporphyrinogen decarboxylase, encoded by CP000802_1_4232.
- 2 S-adenosyl-L-methionine + coproporphyrinogen III → protoporphyrinogen IX + 2 CO2 + 2 L-methionine + 2 5'-deoxyadenosine in the cytosol. coproporphyrinogen III oxidase, SAM and NAD(P)H dependent, oxygen-independent, encoded by CP000802_1_4093.
Subsystem: 3,8-divinyl-chlorophyllide a biosynthesis II (anaerobic)

- all apo-acyl carrier proteins + CoA → adenosine 3',5'-bisphosphate + all holo-acyl carrier proteins + H+ in the cytosol. holo-[acyl-carrier-protein] synthase 1, encoded by (CP000802_1_2709) or (CP000802_1_3677).
Subsystem: acyl carrier protein activation

- 5-methyltetrahydropteroyl tri-L-glutamate + L-homocysteine → tetrahydropteroyl tri-L-glutamate + L-methionine in the cytosol. 5-methyltetrahydropteroyltriglutamate- homocysteine S-methyltransferase, encoded by CP000802_1_4053.
- ATP + H2O + L-methionine → S-adenosyl-L-methionine + phosphate + diphosphate in the cytosol. methionine adenosyltransferase 1, encoded by CP000802_1_3096.
Subsystem: S-adenosyl-L-methionine cycle II

- 5-methyltetrahydropteroyl tri-L-glutamate + L-homocysteine → tetrahydropteroyl tri-L-glutamate + L-methionine in the cytosol. 5-methyltetrahydropteroyltriglutamate- homocysteine S-methyltransferase, encoded by CP000802_1_4053.
- L-homocysteine + a 5-methyltetrahydrofolate → L-methionine + a tetrahydrofolate in the cytosol. homocysteine-N5-methyltetrahydrofolate transmethylase, B12-dependent, encoded by CP000802_1_4255.
Subsystem: L-methionine biosynthesis III

- L-homocysteine + a 5-methyltetrahydrofolate → L-methionine + a tetrahydrofolate in the cytosol. homocysteine-N5-methyltetrahydrofolate transmethylase, B12-dependent, encoded by CP000802_1_4255.
Subsystem: L-methionine salvage from L-homocysteine

- L-homoserine + ATP → H+ + O-phospho-L-homoserine + ADP in the cytosol. homoserine kinase, encoded by CP000802_1_0004.
- O-phospho-L-homoserine + H2O → phosphate + L-threonine in the cytosol. threonine synthase, encoded by CP000802_1_0005.
Subsystem: L-threonine biosynthesis

- H2 + 2 an oxidized ferredoxin [iron-sulfur] cluster ⇌ 2 a reduced ferredoxin [iron-sulfur] cluster + 2 H+ in the cytosol. hydrogenase 3 and formate hydrogenase complex, HycG subunit, encoded by (CP000802_1_3175) or (CP000802_1_2851) or (CP000802_1_2848) or (CP000802_1_2846) or (CP000802_1_2847) or (CP000802_1_3172).
Subsystem: hydrogen production VI

- H2 + 2 an oxidized ferredoxin [iron-sulfur] cluster ⇌ 2 a reduced ferredoxin [iron-sulfur] cluster + 2 H+ in the cytosol. hydrogenase 3 and formate hydrogenase complex, HycG subunit, encoded by (CP000802_1_3175) or (CP000802_1_2851) or (CP000802_1_2848) or (CP000802_1_2846) or (CP000802_1_2847) or (CP000802_1_3172).
Subsystem: hydrogen production III

- H2 + 2 an oxidized ferredoxin [iron-sulfur] cluster ⇌ 2 a reduced ferredoxin [iron-sulfur] cluster + 2 H+ in the cytosol. hydrogenase 3 and formate hydrogenase complex, HycG subunit, encoded by (CP000802_1_3175) or (CP000802_1_2851) or (CP000802_1_2848) or (CP000802_1_2846) or (CP000802_1_2847) or (CP000802_1_3172).
Subsystem: L-glutamate degradation VII (to butanoate)

- H2 + 2 an oxidized ferredoxin [iron-sulfur] cluster ⇌ 2 a reduced ferredoxin [iron-sulfur] cluster + 2 H+ in the cytosol. hydrogenase 3 and formate hydrogenase complex, HycG subunit, encoded by (CP000802_1_3175) or (CP000802_1_2851) or (CP000802_1_2848) or (CP000802_1_2846) or (CP000802_1_2847) or (CP000802_1_3172).
Subsystem: hydrogen production VIII

- D-glycerate + NAD(P)+ ⇌ hydroxypyruvate + NAD(P)H + H+ in the cytosol. 2-oxo-carboxylic acid reductase (glyoxalate reductase) (2-ketoaldonate reductase), encoded by CP000802_1_3757.
Subsystem: L-serine biosynthesis II

- chorismate ⇌ isochorismate in the cytosol. isochorismate synthase 2, encoded by (CP000802_1_0643) or (CP000802_1_2400).
Subsystem: salicylate biosynthesis I

- CMP-3-deoxy-β-D-manno-octulosonate + lipid IVA (E. coli) → α-Kdo-(2→6)-lipid IVA (E. coli) + CMP + H+ in the cytosol. 3-deoxy-D-manno-octulosonic-acid transferase (KDO transferase), encoded by CP000802_1_3844.
Subsystem: Kdo transfer to lipid IVA I

- CMP-3-deoxy-β-D-manno-octulosonate + lipid IVA (E. coli) → α-Kdo-(2→6)-lipid IVA (E. coli) + CMP + H+ in the cytosol. 3-deoxy-D-manno-octulosonic-acid transferase (KDO transferase), encoded by CP000802_1_3844.
Subsystem: Kdo transfer to lipid IVA II

- 2-dehydro-3-deoxy-D-gluconate 6-phosphate → pyruvate + D-glyceraldehyde 3-phosphate in the cytosol. multifunctional 2-keto-3-deoxygluconate 6-phosphate aldolase and 2-keto-4-hydroxyglutarate aldolase and oxaloacetate decarboxylase, encoded by CP000802_1_1936.
- an [HPr protein]-Nπ-phospho-L-histidine [cytosol] + 2-amino-2-deoxy-D-gluconate [extracellular] → 2-amino-2-deoxy-D-gluconate 6-phosphate [cytosol] + an [HPr]-L-histidine [cytosol]. L-ascorbate-specific enzyme II, encoded by (CP000802_1_2842) or (CP000802_1_1688) or (CP000802_1_1899) or (CP000802_1_1812) or (CP000802_1_2830) or (CP000802_1_1811) or (CP000802_1_2541) or (CP000802_1_4186) or (CP000802_1_4438) or (CP000802_1_4437) or (CP000802_1_2831) or (CP000802_1_0776) or (CP000802_1_3399) or (CP000802_1_3326) or (CP000802_1_2220) or (CP000802_1_1218) or (CP000802_1_3323) or (CP000802_1_3808) or (CP000802_1_4181) or (CP000802_1_3087) or (CP000802_1_1611) or (CP000802_1_3894) or (CP000802_1_2295) or (CP000802_1_3332) or (CP000802_1_3936) or (CP000802_1_1612) or (CP000802_1_0407) or (CP000802_1_2219) or (CP000802_1_0722) or (CP000802_1_3330) or (CP000802_1_3331).
Subsystem: D-glucosaminate degradation

- D-gluconate 6-phosphate → H2O + 2-dehydro-3-deoxy-D-gluconate 6-phosphate in the cytosol. 6-phosphogluconate dehydratase, encoded by CP000802_1_1937.
- 2-dehydro-3-deoxy-D-gluconate 6-phosphate → pyruvate + D-glyceraldehyde 3-phosphate in the cytosol. multifunctional 2-keto-3-deoxygluconate 6-phosphate aldolase and 2-keto-4-hydroxyglutarate aldolase and oxaloacetate decarboxylase, encoded by CP000802_1_1936.
Subsystem: Entner-Doudoroff shunt

- 2-deoxy-D-gluconate + NAD+ → 3-dehydro-2-deoxy-D-gluconate + NADH + H+ in the cytosol. 2-deoxy-D-gluconate 3-dehydrogenase, encoded by CP000802_1_2984.
Subsystem: 2-deoxy-D-glucose 6-phosphate degradation

- 3'-ketolactose + H2O → 3-keto-β-D-galactose + D-glucopyranose in the cytosol. cryptic beta-D-galactosidase, alpha subunit, encoded by (CP000802_1_0408) or (CP000802_1_3256).
Subsystem: lactose degradation II

- D-glucopyranose 6-phosphate ⇌ β-D-fructofuranose 6-phosphate in the cytosol. glucosephosphate isomerase, encoded by CP000802_1_4264.
- β-D-fructofuranose 6-phosphate + L-glutamine ⇌ L-glutamate + D-glucosamine 6-phosphate in the cytosol. L-glutamine:D-fructose-6-phosphate aminotransferase, encoded by CP000802_1_3944.
Subsystem: UDP-N-acetyl-D-galactosamine biosynthesis III

- (S)-lactaldehyde + H2O + NAD+ → (S)-lactate + NADH + 2 H+ in the cytosol. aldehyde dehydrogenase A, NAD-linked, encoded by (CP000802_1_1493) or (CP000802_1_3796).
- (S)-lactate + 2 an oxidized c-type cytochrome → pyruvate + 2 a reduced c-type cytochrome + 2 H+ in the cytosol. L-lactate dehydrogenase, FMN-linked, encoded by CP000802_1_3819.
Subsystem: methylglyoxal degradation V

- (S)-lactaldehyde + H2O + NAD+ → (S)-lactate + NADH + 2 H+ in the cytosol. aldehyde dehydrogenase A, NAD-linked, encoded by (CP000802_1_1493) or (CP000802_1_3796).
Subsystem: L-rhamnose degradation II

- (S)-lactaldehyde + H2O + NAD+ → (S)-lactate + NADH + 2 H+ in the cytosol. aldehyde dehydrogenase A, NAD-linked, encoded by (CP000802_1_1493) or (CP000802_1_3796).
Subsystem: L-lactaldehyde degradation (aerobic)

- (S)-propane-1,2-diol + NAD+ ⇌ (S)-lactaldehyde + NADH + H+ in the cytosol. L-1,2-propanediol oxidoreductase, encoded by CP000802_1_2935.
Subsystem: L-lactaldehyde degradation (anaerobic)

- L-cysteine + H2O → pyruvate + hydrogen sulfide + ammonium in the cytosol. tryptophanase/L-cysteine desulfhydrase, PLP-dependent, encoded by CP000802_1_3922.
Subsystem: hydrogen sulfide biosynthesis II (mammalian)

- an L-leucyl-[tRNALeu] + an N-terminal L-lysyl-[protein] → a [protein] N-terminal L-leucyl-L-lysine + H+ + a tRNALeu in the cytosol. leucyl/phenylalanyl-tRNA-protein transferase, encoded by CP000802_1_0986.
- an L-leucyl-[tRNALeu] + an N-terminal arginyl-[protein] → a [protein] N-terminal L-leucyl-L-arginine + a tRNALeu + H+ in the cytosol. leucyl/phenylalanyl-tRNA-protein transferase, encoded by CP000802_1_0986.
Subsystem: N-end rule pathway I (prokaryotic)